Path2Models BMID000000141274: Arachidonic acid metabolism
Organism: Teredinibacter turnerae (strain ATCC 39867 / T7901)
3 reactions and 5 genes.
The model assigns no subsystems; reactions are grouped by the KEGG pathway of their KEGG reaction, so a group may be only a fragment of its pathway. Arrows are two-way because the pipeline did not curate directions.

1. Glutathione: 15-HPETE oxidoreductase (MNXR17089_i), EC 1.11.1.9
   15(S)-HPETE(1-) + 2 glutathione <=> glutathione disulfide(2-) + H2O + 15(S)-HETE(1-)  (intracellular)
   Genes: TERTU_0445 or TERTU_2639
   KEGG R07035

2. Glutathione: 5-HPETE oxidoreductase (MNXR60350_i), EC 1.11.1.9
   2 glutathione + 5(S)-HPTE <=> glutathione disulfide(2-) + H2O + 5-hydroxy-6E,8Z,11Z,14Z-icosatetraenoate  (intracellular)
   Genes: TERTU_0445 or TERTU_2639
   KEGG R07034

3. (5-Glutamyl)-peptide:amino-acid 5-glutamyltransferase (MNXR59551_i), EC 2.3.2.2
   H(+) + an L-amino acid + leukotriene C4 <=> 5-L-glutamyl amino acid + leukotriene D4  (intracellular)
   Genes: TERTU_1279 or TERTU_2024 or TERTU_2789
   KEGG R03867